Glyoxylate Metabolism in an organism or community that the file does not name
Subsystem of SRR9275549.asm1 (Gibbons-Lab/2021_microbiome_course_data), a genome-scale metabolic model of an organism or community that the file does not name. It holds 5 reactions and 4 genes.
The model file names no subsystems; reactions are grouped by the subsystem or pathway that their identifiers have in BiGG, VMH, KEGG or MetaCyc, so a group may be only a fragment of its pathway.

1. 4HGLSD, EC 1.2.1.88
   L 4 Hydroxyglutamate semialdehyde + H2O + NAD+ <=> L erythro 4 Hydroxyglutamate + 2 H+ + NADH  (cytosol)
   Genes: k141_102_31
   Rhea 31243, 31244; KEGG R05051; MetaNetX MNXR95015

2. Dehydroglycine Hydratase (DHGLYH)
   Dehydroglycine + H2O + H+ => Glyoxylate + Ammonium  (cytosol)
   Genes: none (spontaneous)

3. Glycolate dehydrogenase (NAD) (GLYCLTDx), EC 1.1.1.26, 1.1.1.29, 1.1.1.79
   Glyoxylate + H+ + NADH => Glycolate + NAD+  (cytosol)
   Genes: k141_155_65 or k141_24_14
   Rhea 18229, 18230; KEGG R00717; MetaNetX MNXR100331

4. Glycolate dehydrogenase (NADP) (GLYCLTDy), EC 1.1.1.79
   Glyoxylate + H+ + NADPH => Glycolate + NADP+  (cytosol)
   Genes: k141_155_65
   Rhea 10992, 10993; KEGG R00465; MetaNetX MNXR100332

5. Glycerate kinase (GLYCK), EC 2.7.1.31
   ATP + (R)-Glycerate => 3-Phospho-D-glycerate + ADP + H+  (cytosol)
   Genes: k141_96_18
   Rhea 23516, 23517; KEGG R01514; MetaNetX MNXR100328

Genes: k141_102_31, k141_96_18, k141_155_65, k141_24_14